Cardiolipin Biosynthesis CL(20:5(5Z,8Z,11Z,14Z,17Z)/18:0/18:4(6Z,9Z,12Z,15Z)/20:4(5Z,8Z,11Z,14Z)) (SMP0319119)

Organism: Mus musculus
Category: Metabolite Pathway / Metabolic

Description
Cardiolipin (CL) is an important component of the inner mitochondrial membrane where it constitutes about 20% of the total lipid composition. It is essential for the optimal function of numerous enzymes that are involved in mitochondrial energy metabolism (Wikipedia). Cardiolipin biosynthesis occurs mainly in the mitochondria, but there also exists an alternative synthesis route for CDP-diacylglycerol that takes place in the endoplasmic reticulum. This second route may supplement this pathway. All membrane-localized enzymes are coloured dark green in the image. First, dihydroxyacetone phosphate (or glycerone phosphate) from glycolysis is used by the cytosolic enzyme glycerol-3-phosphate dehydrogenase [NAD(+)] to synthesize sn-glycerol 3-phosphate. Second, the mitochondrial outer membrane enzyme glycerol-3-phosphate acyltransferase esterifies an acyl-group to the sn-1 position of sn-glycerol 3-phosphate to form 1-acyl-sn-glycerol 3-phosphate (lysophosphatidic acid or LPA). Third, the enzyme 1-acyl-sn-glycerol-3-phosphate acyltransferase converts LPA into phosphatidic acid (PA or 1,2-diacyl-sn-glycerol 3-phosphate) by esterifying an acyl-group to the sn-2 position of the glycerol backbone. PA is then transferred to the inner mitochondrial membrane to continue cardiolipin synthesis. Fourth, magnesium-dependent phosphatidate cytidylyltransferase catalyzes the conversion of PA into CDP-diacylglycerol. Fifth, CDP-diacylglycerol--glycerol-3-phosphate 3-phosphatidyltransferase synthesizes phosphatidylglycerophosphate (PGP). Sixth, phosphatidylglycerophosphatase and protein-tyrosine phosphatase dephosphorylates PGP to form phosphatidylglycerol (PG). Last, cardiolipin synthase catalyzes the synthesis of cardiolipin by transferring a phosphatidyl group from a second CDP-diacylglycerol to PG. It requires a divalent metal cation cofactor.

Reactions among these elements
1. Dihydroxyacetone phosphate + NADH => Glycerol 3-phosphate + NAD; enzyme: Glycerol-3-phosphate dehydrogenase [NAD(+)], cytoplasmic (Gpd1)
2. Eicosapentaenoyl-CoA + Glycerol 3-phosphate => Coenzyme A + LysoPA(20:5(5Z,8Z,11Z,14Z,17Z)/0:0); enzyme: Glycerol-3-phosphate acyltransferase (Gpam)

Proteins
Glycerol-3-phosphate dehydrogenase [NAD(+)], cytoplasmic (Gpd1, P13707); Glycerol-3-phosphate dehydrogenase [NAD(+)], cytoplasmic (Gpd1, Q5DTS5); 1-Acyl-sn-glycerol-3-phosphate acyltransferase epsilon (Agpat5, Q9D1E8); 1-acyl-sn-glycerol-3-phosphate acyltransferase epsilon (Agpat5, Q8CGN6); Phosphatidate cytidylyltransferase 2 (Cds2, Q99L43); Phosphatidate cytidylyltransferase 2 (Cds2, Q6NSU1); CDP-diacylglycerol--glycerol-3-phosphate 3-phosphatidyltransferase, mitochondrial (Pgs1, Q8BHF7); CDP-diacylglycerol--glycerol-3-phosphate 3-phosphatidyltransferase, mitochondrial (Pgs1, Q8R4R7); Phosphatidylglycerophosphatase and protein-tyrosine phosphatase 1 (Ptpmt1, Q66GT5); Phosphatidylglycerophosphatase and protein-tyrosine phosphatase 1 (Ptpmt1, Q9D622); Glycerol-3-phosphate acyltransferase; Cardiolipin synthase

Genes in the diagram
Gpam, Crls1

Metabolites
Coenzyme A; Cytidine monophosphate; Cytidine triphosphate; Dihydroxyacetone phosphate; Eicosapentaenoyl-CoA; Glycerol 3-phosphate; Hydrogen Ion; LysoPA(20:5(5Z,8Z,11Z,14Z,17Z)/0:0); NAD; NADH; PA(20:5(5Z,8Z,11Z,14Z,17Z)/18:0); PG(16:0/16:0); Phosphate; Pyrophosphate; Stearoyl-CoA; Water

References
PMID 3027100, PMID 3755721, PMID 3015943, PMID 1721057, PMID 16682971, PMID 16141072